Nitrogen metabolism in Acinetobacter soli
Subsystem of KBase model GCF_001953195.1, a genome-scale metabolic model of Acinetobacter soli. It holds 5 reactions and 6 genes.
The model file names no subsystems; reactions are grouped by the subsystem or pathway that their identifiers have in BiGG, VMH, KEGG or MetaCyc, so a group may be only a fragment of its pathway.

reaction | equation | compartment | EC | gene rule | PMID
rxn00568_c0: ammonium-hydroxide:NADP+ oxidoreductase | 3 NADH + 5 H+ + Nitrite => 2 H2O + 3 NAD + NH3 | cytosol | 1.6.6.-, 1.7.1.15, 1.7.1.4 | BEN76_RS05610 and BEN76_RS05615 and BEN76_RS05605 | -
rxn00102_c0: carbonate hydro-lyase (carbon-dioxide-forming) | H+ + H2CO3 <=> H2O + CO2 | cytosol | 4.2.1.1 | BEN76_RS11875 and BEN76_RS08425 | -
rxn03990_c0: nitric oxide, NAD(P)H2:oxygen oxidoreductase | NADH + 2 O2 + 2 NO <=> NAD + H+ + 2 Nitrate | cytosol | 1.14.12.17 | BEN76_RS11195 | -
rxn03991_c0: nitric oxide, NADPH2:oxygen oxidoreductase | NADPH + 2 O2 + 2 NO <=> NADP + H+ + 2 Nitrate | cytosol | 1.14.12.17 | BEN76_RS11195 | -
rxn00569_c0: Nitrite reductase (NAD(P)H) | 3 NADPH + 5 H+ + Nitrite => 2 H2O + 3 NADP + NH3 | cytosol | 1.7.1.4 | BEN76_RS05610 and BEN76_RS05615 | -

Genes: BEN76_RS05610, BEN76_RS05615, BEN76_RS05605, BEN76_RS11875, BEN76_RS08425, BEN76_RS11195